AGORA2 Acinetobacter baumannii AB 1650 8: Biotin metabolism
Organism: Acinetobacter baumannii AB 1650 8
15 reactions and 7 genes.

1. 8-amino-7-oxononanoate synthase (AOXSr), EC 2.3.1.47
   L-alanine + H+ + Pimeloyl-CoA <=> 8-Amino-7-oxononanoate + CO2 + CoA  (cytosol)

2. adenosylmethionine-8-amino-7-oxononanoate transaminase (AMAOTr), EC 2.6.1.62
   8-Amino-7-oxononanoate + S-Adenosyl-L-methionine <=> S-Adenosyl-4-methylthio-2-oxobutanoate + 7,8-Diaminononanoate  (cytosol)
   Genes: 1221250.3.1080.peg

3. dethiobiotin synthase (DBTS), EC 6.3.3.3
   ATP + CO2 + 7,8-Diaminononanoate => ADP + Dethiobiotin + 3 H+ + phosphate  (cytosol)
   Genes: 1221250.3.1077.peg

4. Biotin synthase (BTS4), EC 2.8.1.6
   S-Adenosyl-L-methionine + Dethiobiotin + Sulfur => Biotin + 5-Deoxyadenosine + H+ + L-methionine  (cytosol)
   Genes: 1221250.3.731.peg

5. biotin-carboxyl-carrier-protein:carbon-dioxide ligase (ADP-forming) (BTNCLi)
   Holocarboxylase (biotin covalent bound to Lys residue of apoC) + ATP + Bicarbonate => ADP + Carboxybiotin-carboxyl-carrier protein + H+ + phosphate  (cytosol)
   Genes: (B746_RS0118490 or B746_RS0112110) and (B746_RS0112110 or B746_RS0118485) and unknown genes

6. Malonyl-CoA methyltransferase BioC (MALCOAMT), EC 2.1.1.197
   S-Adenosyl-L-methionine + Malonyl-CoA => S-Adenosyl-L-homocysteine + Malonyl-CoA methyl ester  (cytosol)

7. Malonyl-CoA condensation catalyzed by FabH (MALCOACD)
   H+ + Malonyl-[acyl-carrier protein] + Malonyl-CoA methyl ester => 3-ketoglutaryl-ACP methyl ester + CO2 + CoA  (cytosol)

8. 3-ketoacyl-ACP-reductase (FabG) (3OAACPR1)
   3-ketoglutaryl-ACP methyl ester + H+ + NADPH => 3-hydroxyglutaryl-ACP methyl ester + NADP+  (cytosol)

9. 3-hydroxyacyl-ACP-dehydratase (FabZ) (3HACPR1)
   3-hydroxyglutaryl-ACP methyl ester => Enoylglutaryl-ACP methyl ester + H2O  (cytosol)

10. Enoyl-ACP-reductase (FabI) (EACPR1)
   Enoylglutaryl-ACP methyl ester + H+ + NADPH => Glutaryl-ACP methyl ester + NADP+  (cytosol)

11. Glutaryl-ACP condensation catalyzed by FabB or FabF (GACPCD)
   Glutaryl-ACP methyl ester + H+ + Malonyl-[acyl-carrier protein] => 3-ketopimeloyl-ACP methyl ester + acyl carrier protein + CO2  (cytosol)

12. 3-ketoacyl-ACP-reductase (FabG) (3OAACPR2)
   3-ketopimeloyl-ACP methyl ester + H+ + NADPH => 3-hydroxypimeloyl-ACP methyl ester + NADP+  (cytosol)

13. 3-hydroxyacyl-ACP-dehydratase (FabZ) (3HACPR2)
   3-hydroxypimeloyl-ACP methyl ester => Enoylpimeloyl-ACP methyl ester + H2O  (cytosol)

14. Enoyl-ACP-reductase (FabI) (EACPR2)
   Enoylpimeloyl-ACP methyl ester + H+ + NADPH => NADP+ + Pimeloyl-ACP methyl ester  (cytosol)

15. Cleavage of ester from pimeloyl-ACP methyl ester (BioH) (PMACPME), EC 3.1.1.85
   H2O + Pimeloyl-ACP methyl ester => H+ + methanol + Pimeloyl-ACP  (cytosol)
   Genes: 1221250.3.1081_6.peg